Transport in an organism or community that the file does not name
Subsystem of CS_bin_22_pep (JianfengLiu1/Biohydrogen_GEMs_iMeta), a genome-scale metabolic model of an organism or community that the file does not name. It holds 73 reactions and 27 genes.
The model file names no subsystems; reactions are grouped by the subsystem or pathway that their identifiers have in BiGG, VMH, KEGG or MetaCyc, so a group may be only a fragment of its pathway.

1. MNXR68734
   4-Hydroxy-benzyl alcohol [extracellular space] ⇌ 4-Hydroxy-benzyl alcohol [cytosol]

2. N-Acetyl-D-glucosamine transport via PEP:Pyr PTS
   N-Acetyl-D-glucosamine [extracellular space] + Phosphoenolpyruvate [cytosol] → N-Acetyl-D-glucosamine 6-phosphate [cytosol] + Pyruvate [cytosol]
   Genes: CS_bin_22_GM000768

3. Galactose transport via PTS
   D-Galactose [extracellular space] + Phosphoenolpyruvate [cytosol] ⇌ D-Galactose 6-phosphate [cytosol] + Pyruvate [cytosol]
   Genes: CS_bin_22_GM000768

4. Adenosine transport in via proton symport
   Adenosine [extracellular space] + H+ [extracellular space] → Adenosine [cytosol] + H+ [cytosol]

5. L-alanine transport via ABC system
   L-Alanine [extracellular space] + ATP [cytosol] + H2O [cytosol] → ADP [cytosol] + L-Alanine [cytosol] + H+ [cytosol] + Phosphate [cytosol]
   Genes: CS_bin_22_GM000648

6. ARBT6Pt
   Arbutin 6-phosphate [extracellular space] ⇌ Arbutin 6-phosphate [cytosol]

7. Arbutin transport via PEPPyr PTS
   Arbutin [extracellular space] + Phosphoenolpyruvate [cytosol] → Arbutin 6-phosphate [cytosol] + Pyruvate [cytosol]
   Genes: CS_bin_22_GM000768

8. L-arabinose transport via ABC system, EC 3.6.3.17
   L-Arabinose [extracellular space] + ATP [cytosol] + H2O [cytosol] → ADP [cytosol] + L-Arabinose [cytosol] + H+ [cytosol] + Phosphate [cytosol]
   Genes: CS_bin_22_GM000924

9. L-arabinose transport via proton symport
   L-Arabinose [extracellular space] + H+ [extracellular space] → L-Arabinose [cytosol] + H+ [cytosol]
   Genes: CS_bin_22_GM000924

10. L-aspartate transport via ABC system, EC 3.6.3.21
   L-Aspartate [extracellular space] + ATP [cytosol] + H2O [cytosol] → ADP [cytosol] + L-Aspartate [cytosol] + H+ [cytosol] + Phosphate [cytosol]
   Genes: CS_bin_22_GM000648

11. Calcium efflux  via ABC system, EC 3.6.3.8
   ATP [cytosol] + Calcium [cytosol] + H2O [cytosol] → ADP [cytosol] + Calcium [extracellular space] + H+ [cytosol] + Phosphate [cytosol]
   Genes: CS_bin_22_GM000312

12. Cadmium transport out via ABC system, EC 3.6.3.3, 3.6.3.46
   ATP [cytosol] + Cadmium [cytosol] + H2O [cytosol] → ADP [cytosol] + Cadmium [extracellular space] + H+ [cytosol] + Phosphate [cytosol]
   Genes: CS_bin_22_GM000862

13. L-cysteine transport via ABC system, EC 3.6.3.21
   ATP [cytosol] + L-Cysteine [extracellular space] + H2O [cytosol] → ADP [cytosol] + L-Cysteine [cytosol] + H+ [cytosol] + Phosphate [cytosol]
   Genes: CS_bin_22_GM000648

14. Major Facilitator(MFS) TCDB:2.A.1.14.6
   Chloride [extracellular space] ⇌ Chloride [cytosol]

15. Copper transport via ABC system, EC 3.6.3.4
   ATP [cytosol] + Copper [extracellular space] + H2O [cytosol] → ADP [cytosol] + Copper [cytosol] + H+ [cytosol] + Phosphate [cytosol]

16. Dodecanoate transport via proton symport
   Dodecanoate (n-C12:0) [periplasm] + H+ [periplasm] → Dodecanoate (n-C12:0) [cytosol] + H+ [cytosol]

17. Iron (II) transport via ABC system
   ATP [cytosol] + Fe2+ [extracellular space] + H2O [cytosol] → ADP [cytosol] + Fe2+ [cytosol] + H+ [cytosol] + Phosphate [cytosol]
   Genes: CS_bin_22_GM000966

18. Iron (III) transport via ABC system, EC 3.6.3.30
   ATP [cytosol] + Iron (Fe3+) [extracellular space] + H2O [cytosol] → ADP [cytosol] + Iron (Fe3+) [cytosol] + H+ [cytosol] + Phosphate [cytosol]
   Genes: CS_bin_22_GM000487

19. FEexchange
   Iron (Fe3+) [extracellular space] ⇌ Iron (Fe3+) [cytosol]

20. D-fructose transport via PEP:Pyr PTS
   D-Fructose [extracellular space] + Phosphoenolpyruvate [cytosol] → D-Fructose 1-phosphate [cytosol] + Pyruvate [cytosol]
   Genes: CS_bin_22_GM000768

21. Galactitol transport via PEP:Pyr PTS
   Galactitol [extracellular space] + Phosphoenolpyruvate [cytosol] → Galactitol 1-phosphate [cytosol] + Pyruvate [cytosol]
   Genes: CS_bin_22_GM000768

22. D-glucosamine transport via PEP:Pyr PTS
   D-Glucosamine [extracellular space] + Phosphoenolpyruvate [cytosol] → D-Glucosamine 6-phosphate [cytosol] + Pyruvate [cytosol]
   Genes: CS_bin_22_GM000768

23. D-glucose transport via ABC system, EC 3.6.3.17
   ATP [cytosol] + D-Glucose [extracellular space] + H2O [cytosol] → ADP [cytosol] + D-Glucose [cytosol] + H+ [cytosol] + Phosphate [cytosol]
   Genes: CS_bin_22_GM000430 or CS_bin_22_GM000923

24. D-glucose transport via PEP:Pyr PTS
   D-Glucose [extracellular space] + Phosphoenolpyruvate [cytosol] → D-Glucose 6-phosphate [cytosol] + Pyruvate [cytosol]
   Genes: CS_bin_22_GM000768

25. L-glutamine transport via ABC system, EC 3.6.3.21
   ATP [cytosol] + L-Glutamine [extracellular space] + H2O [cytosol] → ADP [cytosol] + L-Glutamine [cytosol] + H+ [cytosol] + Phosphate [cytosol]
   Genes: CS_bin_22_GM000648

26. L-glutamate transport via ABC system, EC 3.6.3.21
   ATP [cytosol] + L-Glutamate [extracellular space] + H2O [cytosol] → ADP [cytosol] + L-Glutamate [cytosol] + H+ [cytosol] + Phosphate [cytosol]
   Genes: CS_bin_22_GM000648

27. Glycine betaine transport via ABC system
   ATP [cytosol] + Glycine betaine [extracellular space] + H2O [cytosol] → ADP [cytosol] + Glycine betaine [cytosol] + H+ [cytosol] + Phosphate [cytosol]
   Genes: CS_bin_22_GM000648

28. Sn-Glycerol 3-phosphate transport via ABC system, EC 3.6.3.20
   ATP [cytosol] + Glycerol 3-phosphate [extracellular space] + H2O [cytosol] → ADP [cytosol] + Glycerol 3-phosphate [cytosol] + H+ [cytosol] + Phosphate [cytosol]
   Genes: CS_bin_22_GM000821 and CS_bin_22_GM000923

29. Glycerol-3-phosphate : phosphate antiporter
   Glycerol 3-phosphate [extracellular space] + Phosphate [cytosol] → Glycerol 3-phosphate [cytosol] + Phosphate [extracellular space]

30. Glutathione transport
   ATP [cytosol] + Reduced glutathione [extracellular space] + H2O [cytosol] → ADP [cytosol] + Reduced glutathione [cytosol] + H+ [cytosol] + Phosphate [cytosol]
   Genes: CS_bin_22_GM000648

31. H2s transport (diffusion)
   Hydrogen sulfide [cytosol] ⇌ Hydrogen sulfide [extracellular space]
   Genes: none (spontaneous)

32. L-histidine transport via ABC system, EC 3.6.3.21
   ATP [cytosol] + H2O [cytosol] + L-Histidine [extracellular space] → ADP [cytosol] + H+ [cytosol] + L-Histidine [cytosol] + Phosphate [cytosol]
   Genes: CS_bin_22_GM000648

33. L-isoleucine transport via ABC system
   ATP [cytosol] + H2O [cytosol] + L-Isoleucine [extracellular space] → ADP [cytosol] + H+ [cytosol] + L-Isoleucine [cytosol] + Phosphate [cytosol]
   Genes: CS_bin_22_GM000648

34. Myo-Inositol transport (transport mechanism unknown - evidence from biolog data)
   Myo-Inositol [extracellular space] ⇌ Myo-Inositol [cytosol]

35. Potassium transport via uniport (facilitated diffusion)
   Potassium [extracellular space] ⇌ Potassium [cytosol]
   Genes: CS_bin_22_GM000624

36. L-leucine transport via ABC system
   ATP [cytosol] + H2O [cytosol] + L-Leucine [extracellular space] → ADP [cytosol] + H+ [cytosol] + L-Leucine [cytosol] + Phosphate [cytosol]
   Genes: CS_bin_22_GM000648

37. Lipoate transport via proton symport
   H+ [extracellular space] + Lipoate [extracellular space] → H+ [cytosol] + Lipoate [cytosol]
   Genes: CS_bin_22_GM000064

38. MALTHPabc
   ATP [cytosol] + H2O [cytosol] + Maltoheptaose [extracellular space] → ADP [cytosol] + H+ [cytosol] + Maltoheptaose [cytosol] + Phosphate [cytosol]
   Genes: CS_bin_22_GM000430

39. Maltohexaose transport via ABC system
   ATP [cytosol] + H2O [cytosol] + Maltohexaose [extracellular space] → ADP [cytosol] + H+ [cytosol] + Maltohexaose [cytosol] + Phosphate [cytosol]
   Genes: CS_bin_22_GM000430

40. Maltotriose transport via ABC system, EC 3.6.3
   ATP [cytosol] + H2O [cytosol] + Maltotriose [extracellular space] → ADP [cytosol] + H+ [cytosol] + Maltotriose [cytosol] + Phosphate [cytosol]
   Genes: CS_bin_22_GM000430

41. Maltose transport via ABC system, EC 3.6.3.19
   ATP [cytosol] + H2O [cytosol] + Maltose [extracellular space] → ADP [cytosol] + H+ [cytosol] + Maltose [cytosol] + Phosphate [cytosol]
   Genes: CS_bin_22_GM000430 or CS_bin_22_GM000923

42. D-mannose transport via PEP:Pyr PTS
   D-Mannose [extracellular space] + Phosphoenolpyruvate [cytosol] → D-Mannose 6-phosphate [cytosol] + Pyruvate [cytosol]
   Genes: CS_bin_22_GM000768

43. D-methionine transport via ABC system
   ATP [cytosol] + H2O [cytosol] + D-Methionine [extracellular space] → ADP [cytosol] + H+ [cytosol] + D-Methionine [cytosol] + Phosphate [cytosol]
   Genes: CS_bin_22_GM000648

44. L-methionine transport via ABC system
   ATP [cytosol] + H2O [cytosol] + L-Methionine [extracellular space] → ADP [cytosol] + H+ [cytosol] + L-Methionine [cytosol] + Phosphate [cytosol]
   Genes: CS_bin_22_GM000648

45. Magnesium transport in/out via permease (no H+)
   Magnesium [cytosol] ⇌ Magnesium [extracellular space]
   Genes: CS_bin_22_GM000281

46. D-Mannitol 1-phosphate transport (transport mechanism unknown - evidence from biolog data)
   D-Mannitol 1-phosphate [extracellular space] ⇌ D-Mannitol 1-phosphate [cytosol]

47. Mannitol transport via PEP:Pyr PTS
   D-Mannitol [extracellular space] + Phosphoenolpyruvate [cytosol] → D-Mannitol 1-phosphate [cytosol] + Pyruvate [cytosol]
   Genes: CS_bin_22_GM000768

48. Manganese transport via ABC system, EC 3.6.3.35
   ATP [cytosol] + H2O [cytosol] + Manganese [extracellular space] → ADP [cytosol] + H+ [cytosol] + Manganese [cytosol] + Phosphate [cytosol]
   Genes: CS_bin_22_GM000139 or CS_bin_22_GM000795

49. Nickel transport via ABC system, EC 3.6.3.24
   ATP [cytosol] + H2O [cytosol] + Nickel [extracellular space] → ADP [cytosol] + H+ [cytosol] + Nickel [cytosol] + Phosphate [cytosol]
   Genes: CS_bin_22_GM000648

50. Ornithine transport in via proton symport
   H+ [extracellular space] + L Ornithine [extracellular space] → H+ [cytosol] + L Ornithine [cytosol]

51. Phosphate transport via ABC system, EC 3.6.3.27
   ATP [cytosol] + H2O [cytosol] + Phosphate [extracellular space] → ADP [cytosol] + H+ [cytosol] + 2 Phosphate [cytosol]
   Genes: CS_bin_22_GM000674 or (CS_bin_22_GM000672 and CS_bin_22_GM000673 and CS_bin_22_GM000674)

52. Inorganic diphosphatase (sodium translocation)
   H2O [cytosol] + Sodium [cytosol] + Diphosphate [cytosol] → H+ [cytosol] + Sodium [extracellular space] + 2 Phosphate [cytosol]
   Genes: CS_bin_22_GM001073

53. Propanoyl phosphate transport (transport mechanism unknown - evidence from biolog data)
   Propanoyl phosphate [extracellular space] ⇌ Propanoyl phosphate [cytosol]

54. Diphosphate transport in via ABC system
   ATP [cytosol] + H2O [cytosol] + Diphosphate [extracellular space] → ADP [cytosol] + H+ [cytosol] + Phosphate [cytosol] + Diphosphate [cytosol]
   Genes: CS_bin_22_GM000674

55. L-proline transport via ABC system
   ATP [cytosol] + H2O [cytosol] + L-Proline [extracellular space] → ADP [cytosol] + H+ [cytosol] + Phosphate [cytosol] + L-Proline [cytosol]
   Genes: CS_bin_22_GM000648

56. Putrescine transport via ABC system, EC 3.6.3.31
   ATP [cytosol] + H2O [cytosol] + Putrescine [extracellular space] → ADP [cytosol] + H+ [cytosol] + Phosphate [cytosol] + Putrescine [cytosol]
   Genes: CS_bin_22_GM000611 or (CS_bin_22_GM000595 and CS_bin_22_GM000596 and CS_bin_22_GM000597 and CS_bin_22_GM000611)

57. D-ribose transport via ABC system, EC 3.6.3.17
   ATP [cytosol] + H2O [cytosol] + D-Ribose [extracellular space] → ADP [cytosol] + H+ [cytosol] + Phosphate [cytosol] + D-Ribose [cytosol]
   Genes: CS_bin_22_GM000430 or CS_bin_22_GM000923

58. Spermidine transport via ABC system, EC 3.6.3.31
   ATP [cytosol] + H2O [cytosol] + Spermidine [extracellular space] → ADP [cytosol] + H+ [cytosol] + Phosphate [cytosol] + Spermidine [cytosol]
   Genes: CS_bin_22_GM000611 or (CS_bin_22_GM000595 and CS_bin_22_GM000596 and CS_bin_22_GM000597 and CS_bin_22_GM000611)

59. Sulfur diffusion
   Sulfur [extracellular space] ⇌ Sulfur [cytosol]
   Genes: none (spontaneous)

60. Thymidine transport in via proton symport
   H+ [extracellular space] + Thymidine [extracellular space] → H+ [cytosol] + Thymidine [cytosol]

61. L threonine reversible transport via proton symport
   H+ [extracellular space] + L-Threonine [extracellular space] → H+ [cytosol] + L-Threonine [cytosol]

62. Alpha,alpha'-Trehalose 6-phosphate transport (transport mechanism unknown - evidence from biolog data)
   Alpha,alpha'-Trehalose 6-phosphate [extracellular space] ⇌ Alpha,alpha'-Trehalose 6-phosphate [cytosol]

63. Trehalose  transport via ABC system
   ATP [cytosol] + H2O [cytosol] + Trehalose [extracellular space] → ADP [cytosol] + H+ [cytosol] + Phosphate [cytosol] + Trehalose [cytosol]
   Genes: CS_bin_22_GM000430

64. Trehalose transport via PEP:Pyr PTS, EC 2.7.1.69
   Phosphoenolpyruvate [cytosol] + Trehalose [extracellular space] → Pyruvate [cytosol] + Alpha,alpha'-Trehalose 6-phosphate [cytosol]
   Genes: CS_bin_22_GM000768

65. Tetracyline/H+ Antiport
   H+ [extracellular space] + Tetracycline [cytosol] → H+ [cytosol] + Tetracycline [extracellular space]

66. L-valine transport via ABC system
   ATP [cytosol] + H2O [cytosol] + L-Valine [extracellular space] → ADP [cytosol] + H+ [cytosol] + Phosphate [cytosol] + L-Valine [cytosol]
   Genes: CS_bin_22_GM000648

67. Zinc transport via ABC system, EC 3.6.3.5
   ATP [cytosol] + H2O [cytosol] + Zinc [extracellular space] → ADP [cytosol] + H+ [cytosol] + Phosphate [cytosol] + Zinc [cytosol]
   Genes: CS_bin_22_GM000139 or CS_bin_22_GM000862 or (CS_bin_22_GM000139 and CS_bin_22_GM000140)

68. ADD_xyl
   Diphosphate [extracellular space] + H+ [extracellular space] → Diphosphate [cytosol] + H+ [cytosol]

69. PIexchange
   Phosphate [extracellular space] ⇌ Phosphate [cytosol]

70. Acetoin transport via ABC system
   R Acetoin [extracellular space] + ATP [cytosol] + H2O [cytosol] → R Acetoin [cytosol] + ADP [cytosol] + H+ [cytosol] + Phosphate [cytosol]
   Genes: CS_bin_22_GM000145 or CS_bin_22_GM000959

71. Acetoin efflux  via ABC system
   R Acetoin [cytosol] + ATP [cytosol] + H2O [cytosol] → R Acetoin [extracellular space] + ADP [cytosol] + H+ [cytosol] + Phosphate [cytosol]
   Genes: CS_bin_22_GM000145

72. Cobalt (Co+2) transport via diffusion (extracellular to cytoplasm)
   Co2+ [cytosol] ⇌ Co2+ [extracellular space]
   Genes: CS_bin_22_GM000281

73. Cobalt transport via ABC system
   ATP [cytosol] + Co2+ [extracellular space] + H2O [cytosol] → ADP [cytosol] + Co2+ [cytosol] + H+ [cytosol] + Phosphate [cytosol]
   Genes: CS_bin_22_GM000775

Genes: CS_bin_22_GM000768, CS_bin_22_GM000145, CS_bin_22_GM000959, CS_bin_22_GM000648, CS_bin_22_GM000924, CS_bin_22_GM000312, CS_bin_22_GM000862, CS_bin_22_GM000281, CS_bin_22_GM000775, CS_bin_22_GM000966, CS_bin_22_GM000487, CS_bin_22_GM000430, CS_bin_22_GM000923, CS_bin_22_GM000821, CS_bin_22_GM000624, CS_bin_22_GM000064, CS_bin_22_GM000139, CS_bin_22_GM000795, CS_bin_22_GM000674, CS_bin_22_GM000672, CS_bin_22_GM000673, CS_bin_22_GM001073, CS_bin_22_GM000611, CS_bin_22_GM000595, CS_bin_22_GM000596, CS_bin_22_GM000597, CS_bin_22_GM000140